Exchange/demand reaction in an organism or community that the file does not name
Subsystem of E. coli iJR904 (bioasp/meneco-pp), a genome-scale metabolic model of an organism or community that the file does not name. It holds 124 reactions.
The model file names no subsystems; reactions are grouped by the subsystem or pathway that their identifiers have in BiGG, VMH, KEGG or MetaCyc, so a group may be only a fragment of its pathway.

Boundary reactions, extraorganism, both ways: (S)-Propane-1,2-diol; 1,5-Diaminopentane; Meso-2,6-Diaminoheptanedioate; 2-Dehydro-3-deoxy-D-gluconate; 4-Aminobutanoate; Acetate; Acetoacetate; Acetaldehyde; N-Acetyl-D-mannosamine; N-Acetylneuraminate; Adenine; Adenosine; ala-D; ala-L; AMP C10H12N5O7P; arab-L; arg-L; asn-L; asp-L; Butyrate (n-C4:0); Cob(I)alamin; Choline C5H14NO; Citrate; CO2; L-Carnitine; Cytosine; Cyanate; cys-L; Cytidine; dad-2; Deoxycytidine; Deoxyguanosine; Deoxyinosine; Dimethyl sulfide; Deoxyuridine; Ethanol; Fe2+; Formate; D-Fructose; fuc-L; Fumarate; D-Glucose 6-phosphate; D-Galactose; galct-D; galctn-D; Galactitol; D-Glucosamine; Gamma-butyrobetaine; D-Gluconate; D-Glucarate; D-Glucuronate; gln-L; glu-L; Glycine; Glycine betaine; Glycerol 3-phosphate; Glycerol; Glycolate C2H3O3; Guanosine; Guanine; H2O; H+; Hexadecanoate (n-C16:0); his-L; Hypoxanthine; idon-L; ile-L; Indole; Inosine; lac-D; lac-L; Lactose C12H22O11; leu-L; lys-L; mal-L; Maltose C12H22O11; Maltohexaose; Maltotriose C18H32O16; D-Mannose 6-phosphate; D-Mannose; Melibiose C12H22O11; met-D; D-Mannitol; Sodium; Nicotinate; Ammonium; NMN C11H14N2O8P; Nitrite; Nitrate; O2; Octadecanoate (n-C18:0); Ornithine; phe-L; Phosphate; (R)-Pantothenate; Phenylpropanoate; pro-L; Putrescine; Pyruvate; rib-D; L-Rhamnose; sbt-D; ser-D; ser-L; Sulfate; Succinate; Sucrose C12H22O11; Taurine C2H7NO3S; Thiamin; thr-L; Trimethylamine; Trimethylamine N-oxide; Trehalose; trp-L; Thiosulfate; Tetradecanoate (n-C14:0); tyr-L; Uracil; Urea CH4N2O; Uridine; val-L; Xanthine; Xanthosine; xyl-D.